Organism: Homo sapiens
Category: Metabolite Pathway / Metabolic

Summary
A triglyceride (TG, triacylglycerol, TAG, or triacylglyceride) is an ester derived from glycerol and three fatty acids. Triglycerides are the main constituents of body fat in humans and other animals, as well as vegetable fat. They are also present in the blood to enable the bidirectional transference of adipose fat and blood glucose from the liver, and are a major component of human skin oils. (Wikipedia) De novo biosynthesis of triglycerides is also known as the phosphatidic acid pathway, and it is mainly associated with the liver and adipose tissue. All membrane-localized enzymes are coloured dark green in the image. First, dihydroxyacetone phosphate (or glycerone phosphate) from glycolysis is used by the cytosolic enzyme glycerol-3-phosphate dehydrogenase [NAD(+)] to synthesize sn-glycerol 3-phosphate. Second, the mitochondrial outer membrane enzyme glycerol-3-phosphate acyltransferase esterifies an acyl-group to the sn-1 position of sn-glycerol 3-phosphate to form 1-acyl-sn-glycerol 3-phosphate (lysophosphatidic acid or LPA). The next three steps are localized to the endoplasmic reticulum membrane. The enzyme 1-acyl-sn-glycerol-3-phosphate acyltransferase converts LPA into phosphatidic acid (1,2-diacyl-sn-glycerol 3-phosphate) by esterifying an acyl-group to the sn-2 position of the glycerol backbone. Next, magnesium-dependent phosphatidate phosphatase catalyzes the conversion of phosphatidic acid into diacylglycerol. Last, the enzyme diacylglycerol O-acyltransferase synthesizes triacylglycerol from diacylglycerol and a fatty acyl-CoA.

Reactions and transport
1. NADH + Dihydroxyacetone phosphate + Hydrogen Ion => NAD + Glycerol 3-phosphate; catalyst: Glycerol-3-phosphate dehydrogenase [NAD(+)], cytoplasmic (GPD1)
2. Eicosanoyl-CoA + Glycerol 3-phosphate => Coenzyme A + LPA(20:0/0:0); catalyst: Glycerol-3-phosphate acyltransferase 1, mitochondrial (GPAM)
3. LPA(20:0/0:0) + Palmityl-CoA => Coenzyme A + PA(20:0/16:0); catalyst: 1-acyl-sn-glycerol-3-phosphate acyltransferase alpha (AGPAT1)
4. Water + PA(20:0/16:0) => DG(20:0/16:0/0:0) + Phosphate; catalyst: Phosphatidate phosphatase LPIN1 (LPIN1)
5. DG(20:0/16:0/0:0) + Palmityl-CoA => Coenzyme A + TG(20:0/16:0/16:0); catalyst: Diacylglycerol O-acyltransferase 1 (DGAT1)

Linked pathways
Glycolysis via Dihydroxyacetone phosphate

Proteins
Glycerol-3-phosphate acyltransferase 1, mitochondrial (GPAM, Q9HCL2); Glycerol-3-phosphate dehydrogenase [NAD(+)], cytoplasmic (GPD1, P21695); 1-acyl-sn-glycerol-3-phosphate acyltransferase alpha (AGPAT1, Q99943); Diacylglycerol O-acyltransferase 1 (DGAT1, O75907); Phosphatidate phosphatase LPIN1 (LPIN1, Q14693)

Metabolites
Coenzyme A; DG(20:0/16:0/0:0); Dihydroxyacetone phosphate; Eicosanoyl-CoA; Glycerol 3-phosphate; Hydrogen Ion; LPA(20:0/0:0); NAD; NADH; PA(20:0/16:0); Palmityl-CoA; Phosphate; TG(20:0/16:0/16:0); Water

References
PMID 18238778, PMID 21873652, PMID 16214399, PMID 8944226, PMID 24549054, PMID 7772607, PMID 14702039, PMID 17974005

Pathway: De Novo Triacylglycerol Biosynthesis TG(20:0/16:0/16:0) (SMP0026203, PW027078)